S1SBMLmodel (Benjamin-Reyes-S/Constraint_Based_Models_statistics-comparison): Cysteine degradation I
Organism: Homo sapiens
3 reactions and 5 genes.

- Oxygen + L-Cysteine => 2 H + 3-Sulfino-L-alanine in the cytosol. CYSO L-Cysteine + Oxygen --> 3-Sulfino-L-alanine (EC 1.13.11.20), encoded by CDO1 or CTH.
- H + 2-Oxoglutarate + 3-Sulfino-L-alanine <=> L-Glutamate + 3-Sulfinylpyruvate in the cytosol. 3SALATAi 3-Sulfino-L-alanine + 2-Oxoglutarate --> 3-Sulfinylpyruvate + L-Glutamate (EC 2.6.1.1), encoded by GOT1 or GOT2.
- H2O + 3-Sulfinylpyruvate <=> H + Pyruvate + Sulfite in the cytosol. 3SPYRSP 3-Sulfinylpyruvate + H2O --> Sulfite + Pyruvate (EC 3.13.1), encoded by ALG10.